One subsystem of AGORA 1.03 Clostridium difficile NAP07, a genome-scale metabolic model of Clostridium difficile NAP07: 8 reactions and 3 genes.

1. 4-hydroxyphenylacetate decarboxylase
   4-hydroxyphenylacetate → carbon dioxide + p-Cresol  (cytosol)

2. 4-hydroxyphenylacetate decarboxylase (yielding 4-methylcatechol)
   (3,4-dihydroxyphenyl)acetate + proton → 4-Methylcatechol + carbon dioxide  (cytosol)

3. Arogenate dehydrogenase (NAD+)
   L-Arogenate + Nicotinamide adenine dinucleotide ⇌ carbon dioxide + Nicotinamide adenine dinucleotide - reduced + L-tyrosine  (cytosol)
   Genes: 525258.3.peg.2497

4. Tyrosine Transaminase, EC 2.6.1.1, 2.6.1.5, 2.6.1.57
   2-Oxoglutarate + L-tyrosine ⇌ 3-(4-hydroxyphenyl)pyruvate + L-glutamate(1-)  (cytosol)
   Genes: 525258.3.peg.1537 or 525258.3.peg.2197

5. indolepyruvate ferredoxin oxidoreductase (hydroxyphenylpyvurate)
   3-(4-hydroxyphenyl)pyruvate + Coenzyme A + Oxidized ferredoxin + proton ⇌ carbon dioxide + Reduced ferredoxin + 4-Hydroxyphenylacetyl-CoA  (cytosol)

6. phenylacetate-CoA ligase (hydroxyphenylacetate)
   4-hydroxyphenylacetate + ATP + Coenzyme A ⇌ AMP + 4-Hydroxyphenylacetyl-CoA + Diphosphate  (cytosol)

7. prephenate dehydrogenase, EC 1.3.1.12
   Nicotinamide adenine dinucleotide + Prephenate → 3-(4-hydroxyphenyl)pyruvate + carbon dioxide + Nicotinamide adenine dinucleotide - reduced  (cytosol)
   Genes: 525258.3.peg.2497

8. PrephenateNADP+ oxidoreductase(decarboxylating), EC 1.3.1.13
   Nicotinamide adenine dinucleotide phosphate + Prephenate → 3-(4-hydroxyphenyl)pyruvate + carbon dioxide + Nicotinamide adenine dinucleotide phosphate - reduced  (cytosol)
   Genes: 525258.3.peg.2497

Subsystem: Tyrosine metabolism